Nicotinate and nicotinamide metabolism - Bacteroides fragilis 638R
KEGG pathway bfg00760
Organism: Bacteroides fragilis 638R (Prokaryotes > Bacteria > Bacteroidota > Bacteroides)
Derived from the reference map by orthology, which does not show that the pathway is active here.
Class: Metabolism > Metabolism of cofactors and vitamins

## NAD biosynthesis, aspartate => quinolinate => NAD (module M00115, complete in this genome)
Step 1: L-Aspartate => Iminoaspartate. L-Aspartate + Oxygen <=> Iminoaspartate + Hydrogen peroxide (R00481, EC 1.4.3.16). Catalysed by L-aspartate oxidase: nadB (BF638R_0021).
Step 2: Iminoaspartate => Quinolinate. Quinolinate + 2 H2O + Orthophosphate <=> Iminoaspartate + Glycerone phosphate (R04292, EC 2.5.1.72). Catalysed by quinolinate synthase: nadA (BF638R_4535).
Step 3: Quinolinate => Nicotinate D-ribonucleotide. Nicotinate D-ribonucleotide + Diphosphate + CO2 <=> Quinolinate + 5-Phospho-alpha-D-ribose 1-diphosphate (R03348, EC 2.4.2.19). Catalysed by nicotinate-nucleotide pyrophosphorylase (carboxylating): nadC (BF638R_1484).
Step 4: Nicotinate D-ribonucleotide <=> Deamino-NAD+. ATP + Nicotinate D-ribonucleotide <=> Diphosphate + Deamino-NAD+ (R03005, EC 2.7.7.18). Catalysed by nicotinate-nucleotide adenylyltransferase: nadD (BF638R_3525).
Step 5: Deamino-NAD+ => NAD+. ATP + Deamino-NAD+ + L-Glutamine + H2O <=> AMP + Diphosphate + NAD+ + L-Glutamate (R00257, EC 6.3.5.1). Catalysed by NAD+ synthase (glutamine-hydrolysing): BF638R_3029.

## Further reactions
* Nicotinate D-ribonucleotide <=> Nicotinate. Nicotinate D-ribonucleotide + Diphosphate + ADP + Orthophosphate <=> Nicotinate + 5-Phospho-alpha-D-ribose 1-diphosphate + ATP + H2O + H+ (R01724, EC 6.3.4.21). Catalysed by nicotinate phosphoribosyltransferase: pncB (BF638R_3362).
* Nicotinate D-ribonucleotide => Nicotinate D-ribonucleoside. Nicotinate D-ribonucleotide + H2O <=> Nicotinate D-ribonucleoside + Orthophosphate (R03346, EC 3.1.3.5). Catalysed by 5'-nucleotidase: nt5E (BF638R_0561); 5'/3'-nucleotidase: surE (BF638R_0741).
* Nicotinate D-ribonucleoside <=> Nicotinate. Nicotinate D-ribonucleoside + Orthophosphate <=> Nicotinate + alpha-D-Ribose 1-phosphate + H+ (R02295, EC 2.4.2.1). Catalysed by purine-nucleoside phosphorylase: punA (BF638R_3308).
* Deamino-NAD+ => Nicotinate D-ribonucleotide. Deamino-NAD+ + H2O <=> AMP + Nicotinate D-ribonucleotide (R03004, EC 3.6.1.22). Catalysed by NAD+ diphosphatase: BF638R_1501.
* NAD+ => Nicotinamide D-ribonucleotide. NAD+ + H2O <=> AMP + Nicotinamide D-ribonucleotide (R00103, EC 3.6.1.22). Catalysed by NAD+ diphosphatase: BF638R_1501.
* Nicotinamide D-ribonucleotide <=> NAD+. ATP + Nicotinamide D-ribonucleotide <=> Diphosphate + NAD+ (R00137, EC 2.7.7.18). Catalysed by nicotinate-nucleotide adenylyltransferase: nadD.
* NAD+ => NADP+. ATP + NAD+ <=> ADP + NADP+ (R00104, EC 2.7.1.23). Catalysed by NAD+ kinase: BF638R_3816.
* NAD+ => Nicotinamide. NAD+ + Histone N6-acetyl-L-lysine + H2O <=> Nicotinamide + Histone-L-lysine + O-Acetyl-ADP-ribose + H+ (R10633, EC 2.3.1.286). Catalysed by NAD-dependent protein deacetylase/lipoamidase: cobB (BF638R_4466).
* NAD+ => Nicotinamide. NAD+ + Protein N6-acetyl-L-lysine + H2O <=> Nicotinamide + Protein lysine + O-Acetyl-ADP-ribose + H+ (R10634, EC 2.3.1.286). Catalysed by NAD-dependent protein deacetylase/lipoamidase: cobB.
* Nicotinamide D-ribonucleotide => Nicotinamide-beta-riboside. Nicotinamide D-ribonucleotide + H2O <=> Nicotinamide-beta-riboside + Orthophosphate (R02323, EC 3.1.3.5). Catalysed by 5'-nucleotidase: nt5E; 5'/3'-nucleotidase: surE.
* Nicotinamide-beta-riboside <=> Nicotinamide. Nicotinamide-beta-riboside + Orthophosphate <=> Nicotinamide + alpha-D-Ribose 1-phosphate (R02294, EC 2.4.2.1). Catalysed by purine-nucleoside phosphorylase: punA.

## Modules complete in this genome
* NAD biosynthesis, aspartate => quinolinate => NAD (M00115)
